Drug metabolism in Escherichia coli MS 182 1
Subsystem of AGORA2 Escherichia coli MS 182 1, a genome-scale metabolic model of Escherichia coli MS 182 1, version 2.01. It holds 185 reactions and 4 genes.

1. 1-hydroxy S-ibuprofen beta-glucuronidase
   1-hydroxy S-ibuprofen-glucuronide + Water -> 1-hydroxy S-ibuprofen + D-glucuronate + proton  (cytosol)
   Genes: 749545.3.5029_56.peg

2. 1-OH-midazolam-glucuronide beta-glucuronidase
   1-OH-midazolam-glucuronide + Water -> 1-OH-midazolam + D-glucuronate  (cytosol)
   Genes: 749545.3.5029_56.peg

3. 2-hydroxy-atorvastatin-acyl-glucuronide beta-glucuronidase
   2-hydroxy-atorvastatin-acyl-glucuronide + Water -> 2-hydroxy-atorvastatin-acid / ortho-hydroxy-atorvastatin acid + D-glucuronate + proton  (cytosol)
   Genes: 749545.3.5029_56.peg

4. 2-hydroxy-atorvastatin-lactone-glucuronide beta-glucuronidase
   2-hydroxy-atorvastatin-lactone-glucuronide + Water -> 2-hydroxy-atorvastatin-lactone / ortho-hydroxy-atorvastatin lactone + D-glucuronate  (cytosol)
   Genes: 749545.3.5029_56.peg

5. 2-hydroxy-S-ibuprofen beta-glucuronidase
   2-hydroxy S-ibuprofen-glucuronide + Water -> 2-hydroxy-S-ibuprofen + D-glucuronate + proton  (cytosol)
   Genes: 749545.3.5029_56.peg

6. 2-Hydroxy Carbamazepine Glucuronide beta-glucuronidase
   2-Hydroxy Carbamazepine Glucuronide + Water -> 2-Hydroxycarbamazepine + D-glucuronate  (cytosol)
   Genes: 749545.3.5029_56.peg

7. 2-Hydroxymetronidazole Glucuronide beta-glucuronidase
   2-Hydroxymetronidazole Glucuronide + Water -> 2-Hydroxymetronidazole + D-glucuronate  (cytosol)
   Genes: 749545.3.5029_56.peg

8. 3-hydroxy S-ibuprofen beta-glucuronidase
   3-hydroxy S-ibuprofen-glucuronide + Water -> 3-hydroxy S-ibuprofen + D-glucuronate + proton  (cytosol)
   Genes: 749545.3.5029_56.peg

9. 3-Hydroxy Carbamazepine Glucuronide beta-glucuronidase
   3-Hydroxy Carbamazepine Glucuronide + Water -> 3-Hydroxycarbamazepine + D-glucuronate  (cytosol)
   Genes: 749545.3.5029_56.peg

10. 3-Hydroxydesloratadine Glucuronide beta-glucuronidase
   3-Hydroxydesloratadine Glucuronide + Water -> 3-Hydroxydesloratadine + D-glucuronate  (cytosol)
   Genes: 749545.3.5029_56.peg

11. 3-Hydroxy N-Desethylamiodarone Glucuronide (3-Hydroxy_MDEA_Glc) (M15) beta-glucuronidase
   3-Hydroxy N-Desethylamiodarone Glucuronide (3-Hydroxy_MDEA_Glc) (M15) + Water -> 3-Hydroxy N-Desethylamiodarone (3-Hydroxy_MDEA) (M8) + D-glucuronate  (cytosol)
   Genes: 749545.3.5029_56.peg

12. 3-Hydroxymorphinan O-Glucuronide beta-glucuronidase
   3-Hydroxymorphinan O-Glucuronide + Water -> 3-Hydroxymorphinan + D-glucuronate  (cytosol)
   Genes: 749545.3.5029_56.peg

13. 4-Dehydroxytempol 1-O-Glucuronide beta-glucuronidase
   4-Dehydroxytempol 1-O-Glucuronide + Water -> 4-Dehydroxytempol + D-glucuronate + proton  (cytosol)
   Genes: 749545.3.5029_56.peg

14. 4-OH-midazolam-glucuronide beta-glucuronidase
   4-OH-midazolam-glucuronide + Water -> 4-OH-midazolam + D-glucuronate  (cytosol)
   Genes: 749545.3.5029_56.peg

15. 4-Hydroxydiclofenac Glucuronide beta-glucuronidase
   4-Hydroxydiclofenac Glucuronide + Water -> 4-Hydroxydiclofenac + D-glucuronate + proton  (cytosol)
   Genes: 749545.3.5029_56.peg

16. 4-Hydroxybenzyl Ketoprofen Glucuronide beta-glucuronidase
   4-Hydroxybenzyl Ketoprofen Glucuronide + Water -> 4-Hydroxybenzyl Ketoprofen + D-glucuronate + proton  (cytosol)
   Genes: 749545.3.5029_56.peg

17. 4-Hydroxy Levamisole Glucuronide beta-glucuronidase
   4-Hydroxy Levamisole Glucuronide + Water -> 4-Hydroxy Levamisole (M1) + D-glucuronate  (cytosol)
   Genes: 749545.3.5029_56.peg

18. 4-Hydroxymethamphetamine Glucuronide beta-glucuronidase
   4-Hydroxymethamphetamine Glucuronide + Water -> 4-Hydroxymethamphetamine + D-glucuronate + proton  (cytosol)
   Genes: 749545.3.5029_56.peg

19. 4-Hydroxypropranolol Glucuronide beta-glucuronidase
   4-Hydroxypropranolol Glucuronide + Water -> 4-Hydroxypropanolol + D-glucuronate  (cytosol)
   Genes: 749545.3.5029_56.peg

20. 4-Hydroxy Triazolam Glucuronide beta-glucuronidase
   4-Hydroxy Triazolam Glucuronide + Water -> 4-Hydroxytriazolam + D-glucuronate  (cytosol)
   Genes: 749545.3.5029_56.peg

21. 4-Hydroxyvoriconazole Glucuronide beta-glucuronidase
   4-Hydroxyvoriconazole Glucuronide + Water -> 4-Hydroxyvoriconazole + D-glucuronate + proton  (cytosol)
   Genes: 749545.3.5029_56.peg

22. Dihydrouracil Dehydrogenase (NADP) (5,6-dihydro-fluorouracil)
   5,6-Dihydro-5-fluorouracil + Nicotinamide adenine dinucleotide phosphate <-> 5-Fluorouracil + proton + Nicotinamide adenine dinucleotide phosphate - reduced  (cytosol)
   Genes: 749545.3.4051_36.peg

23. 5-hydroxy-fluvastatin-glucuronide beta-glucuronidase
   5-hydroxy-fluvastatin-glucuronide + Water -> 5-hydroxy-fluvastatin + D-glucuronate  (cytosol)
   Genes: 749545.3.5029_56.peg

24. 5-Hydroxy-Sulfapyridine-O-Glucuronide beta-glucuronidase
   5-Hydroxy-Sulfapyridine-O-Glucuronide + Water -> 5-Hydroxy-Sulfapyridine + D-glucuronate + proton  (cytosol)
   Genes: 749545.3.5029_56.peg

25. 6-beta-OH-gliclazide-glucuronide beta-glucuronidase
   6-beta-OH-gliclazide-glucuronide + Water -> 6-beta-OH-gliclazide + D-glucuronate  (cytosol)
   Genes: 749545.3.5029_56.peg

26. 6-hydroxy-fluvastatin-glucuronide beta-glucuronidase
   6-hydroxy-fluvastatin-glucuronide + Water -> 6-hydroxy-fluvastatin + D-glucuronate  (cytosol)
   Genes: 749545.3.5029_56.peg

27. 7-beta-OH-gliclazide beta-glucuronidase
   7-beta-OH-gliclazide-glucuronide + Water -> 7-beta-OH-gliclazide + D-glucuronate  (cytosol)
   Genes: 749545.3.5029_56.peg

28. 7-hydroxy-Efavirenz Glucuronide beta-glucuronidase
   7-hydroxy-Efavirenz Glucuronide + Water -> 7-hydroxy-Efavirenz + D-glucuronate + proton  (cytosol)
   Genes: 749545.3.5029_56.peg

29. 8 14-Dihydroxyefavirenz Glucuronide beta-glucuronidase
   8,14-Dihydroxyefavirenz Glucuronide + Water -> 8,14-Dihydroxyefavirenz + D-glucuronate + proton  (cytosol)
   Genes: 749545.3.5029_56.peg

30. 8-hydroxy-Efavirenz Glucuronide beta-glucuronidase
   8-hydroxy-Efavirenz Glucuronide + Water -> 8-hydroxy-Efavirenz + D-glucuronate + proton  (cytosol)
   Genes: 749545.3.5029_56.peg

31. 5-aminosalicylic acid acetylation
   5-Aminosalicylic Acid (Mesalamine) + Acetyl-CoA -> N-Acetyl-5-Aminosalicylic Acid + Coenzyme A  (cytosol)
   Genes: 749545.3.3735_48.peg

32. Acetaminophen glucuronide beta-glucuronidase
   Acetaminophen glucuronide + Water -> acetaminophen/ paracetamol + D-glucuronate  (cytosol)
   Genes: 749545.3.5029_56.peg

33. Acetaminophen Glucuronide beta-glucuronidase
   Acetaminophen Glucuronide + Water -> acetaminophen/ paracetamol + D-glucuronate  (cytosol)
   Genes: 749545.3.5029_56.peg

34. Acetyl 4-Aminobenzoylglycine Glucuronide beta-glucuronidase
   Acetyl 4-Aminobenzoylglycine Glucuronide + Water -> Acetyl 4-Aminobenzoylglycine + D-glucuronate  (cytosol)
   Genes: 749545.3.5029_56.peg

35. Glycerone Phosphate Phosphohydrolase (Fostamatinib), periplasmatic
   O2 [periplasm] + R788 (Fostamatinib) [periplasm] -> Carbon dioxide [periplasm] + proton [cytosol] + hydrogenphosphate [cytosol] + R406 [periplasm]

36. 4-Hydroxyalprazolam Glucuronide beta-glucuronidase
   4-Hydroxyalprazolam Glucuronide + Water -> 4-Hydroxyalprazolam + D-glucuronate  (cytosol)
   Genes: 749545.3.5029_56.peg

37. Alpha-Hydroxyalprazolam Glucuronide beta-glucuronidase
   Alpha-Hydroxyalprazolam Glucuronide + Water -> Alpha-Hydroxyalprazolam + D-glucuronate  (cytosol)
   Genes: 749545.3.5029_56.peg

38. Desmethylalfentanil Glucuronide (AM14 Glucuronide) beta-glucuronidase
   Desmethylalfentanil Glucuronide (AM14 Glucuronide) + Water -> Desmethylalfentanil (AM14) + D-glucuronate + proton  (cytosol)
   Genes: 749545.3.5029_56.peg

39. AM1c-glucuronide (cyclosporine) beta-glucuronidase
   AM1c-glucuronide (cyclosporine) + Water -> AM1c (cyclosporine) + D-glucuronate  (cytosol)
   Genes: 749545.3.5029_56.peg

40. N-(4-Hydroxyphenyl)Propanamide Glucuronide (AM5 Glucuronide) beta-glucuronidase
   N-(4-Hydroxyphenyl)Propanamide Glucuronide (AM5 Glucuronide) + Water -> N-(4-Hydroxyphenyl)Propanamide (AM5) + D-glucuronate + proton  (cytosol)
   Genes: 749545.3.5029_56.peg

41. Desmethylnoralfentanil Glucuronide (AM6 Glucuronide) beta-glucuronidase
   Desmethylnoralfentanil Glucuronide (AM6 Glucuronide) + Water -> Desmethylnoralfentanil (AM6) + D-glucuronate + proton  (cytosol)
   Genes: 749545.3.5029_56.peg

42. Carboxylamiodarone Glucuronide (M19) beta-glucuronidase
   Carboxylamiodarone Glucuronide (M19) + Water -> Carboxylamiodarone (M12) + D-glucuronate + proton  (cytosol)
   Genes: 749545.3.5029_56.peg

43. Amiodarone Glucuronide (M16) beta-glucuronidase
   Amiodarone Glucuronide (M16) + Water -> Amiodarone + D-glucuronate + proton  (cytosol)
   Genes: 749545.3.5029_56.peg

44. Amantadine M6 Glucuronide beta-glucuronidase
   Amantadine M6 Glucuronide + Water -> Oxidation Product Of M3 M6 + D-glucuronate  (cytosol)
   Genes: 749545.3.5029_56.peg

45. 4-Aminobenzoylglycine Glucuronide beta-glucuronidase
   4-Aminobenzoylglycine Glucuronide + Water -> 4-Aminobenzoylglycine + D-glucuronate  (cytosol)
   Genes: 749545.3.5029_56.peg

46. atorvastatin-acyl-glucuronide / G2 beta-glucuronidase
   atorvastatin-acyl-glucuronide / G2 -> atorvastatin-lactone + D-glucuronate  (cytosol)
   Genes: 749545.3.5029_56.peg

47. atorvastatin-ether-glucuronide -G1 beta-glucuronidase
   atorvastatin-ether-glucuronide -G1 + 2 Water -> atorvastatin-acid + 2 D-glucuronate  (cytosol)
   Genes: 749545.3.5029_56.peg

48. atorvastatin-lactone-ether-glucuronide / G3 beta-glucuronidase
   atorvastatin-lactone-ether-glucuronide / G3 + Water -> atorvastatin-lactone + D-glucuronate  (cytosol)
   Genes: 749545.3.5029_56.peg

49. Bis-(P-Hydroxy-Phenyl)-Pyridyl-2-Methane Glucuronide beta-glucuronidase
   Bis-(P-Hydroxy-Phenyl)-Pyridyl-2-Methane Glucuronide + Water -> (Bis-(P-Hydroxyphenyl)-Pyridyl-2-Methane + D-glucuronate + proton  (cytosol)
   Genes: 749545.3.5029_56.peg

50. BILR M10 beta-glucuronidase
   BILR M10 + Water -> BILR 355 + D-glucuronate + proton  (cytosol)
   Genes: 749545.3.5029_56.peg

51. BILR M12 beta-glucuronidase
   BILR M12 + Water -> BILR M7 + D-glucuronate + proton  (cytosol)
   Genes: 749545.3.5029_56.peg

52. BILR M15 beta-glucuronidase
   BILR M15 + Water -> BILR M14 + D-glucuronate + proton  (cytosol)
   Genes: 749545.3.5029_56.peg

53. BILR M16 beta-glucuronidase
   BILR M16 + Water -> BILR 355 + D-glucuronate + proton  (cytosol)
   Genes: 749545.3.5029_56.peg

54. Bosentan Glucuronide beta-glucuronidase
   Bosentan Glucuronide + Water -> Bosentan + D-glucuronate + proton  (cytosol)
   Genes: 749545.3.5029_56.peg

55. Benzoic Acid Glucuronide beta-glucuronidase
   Benzoic Acid Glucuronide + Water -> benzoate + D-glucuronate + proton  (cytosol)
   Genes: 749545.3.5029_56.peg

56. Chloramphenicol Microbiota nitroreduction, periplasmatic
   Chloramphenicol [periplasm] + proton [cytosol] + Nicotinamide adenine dinucleotide phosphate - reduced [cytosol] <-> Water [cytosol] + Nicotinamide adenine dinucleotide phosphate [cytosol] + Nitrosochloramphenicol [periplasm]

57. S-carboxy ibuprofen beta-glucuronidase
   S-carboxy ibuprofen glucuronide + Water -> S-carboxy ibuprofen + D-glucuronate + proton  (cytosol)
   Genes: 749545.3.5029_56.peg

58. Carbamazepine Glucuronide beta-glucuronidase
   Carbamazepine Glucuronide + Water -> Carbamazepine + D-glucuronate  (cytosol)
   Genes: 749545.3.5029_56.peg

59. Cytochrome Cbb3 oxidase (Ubiquinol), periplasmatic
   4 proton [cytosol] + 0.5 O2 [cytosol] + Ubiquinol-8 [cytosol] -> Water [cytosol] + 4 proton [periplasm] + Ubiquinone-8 [cytosol]

60. CD6168 Glucuronide beta-glucuronidase
   CD6168 Glucuronide + Water -> CD6168 + D-glucuronate + 2 proton  (cytosol)
   Genes: 749545.3.5029_56.peg

61. Chloramphenicol 3-Glucuronide beta-glucuronidase
   Chloramphenicol 3-Glucuronide + Water -> Chloramphenicol + D-glucuronate  (cytosol)
   Genes: 749545.3.5029_56.peg

62. Carboxycelecoxib Glucuronide beta-glucuronidase
   Carboxycelecoxib Glucuronide + Water -> Carboxycelecoxib + D-glucuronate + proton  (cytosol)
   Genes: 749545.3.5029_56.peg

63. Celecoxib Glucuronide beta-glucuronidase
   Celecoxib Glucuronide + Water -> Celecoxib + D-glucuronate  (cytosol)
   Genes: 749545.3.5029_56.peg

64. Clopidogrel Acyl-Beta-D-Glucuronide beta-glucuronidase
   Clopidogrel Acyl-Beta-D-Glucuronide + Water -> Clopidogrel Carboxylic Acid + D-glucuronate  (cytosol)
   Genes: 749545.3.5029_56.peg

65. cerivastatin-M1-glucuronide beta-glucuronidase
   cerivastatin-M1-glucuronide + Water -> cerivastatin-M1 + D-glucuronate  (cytosol)
   Genes: 749545.3.5029_56.peg

66. cerivastatin-M23-glucuronide beta-glucuronidase
   cerivastatin-M23-glucuronide + Water -> cerivastatin-M23 + D-glucuronate  (cytosol)
   Genes: 749545.3.5029_56.peg

67. Clonazepam Microbiota nitroreduction, periplasmatic
   Clonazepam [periplasm] + 3 proton [cytosol] + 3 Nicotinamide adenine dinucleotide phosphate - reduced [cytosol] <-> 7-Aminoclonazepam [periplasm] + 2 Water [cytosol] + 3 Nicotinamide adenine dinucleotide phosphate [cytosol]

68. Deaminated Amiodarone Glucuronide (M14) beta-glucuronidase
   Deaminated Amiodarone Glucuronide (M14) + Water -> Deaminated Amiodarone (M5) + D-glucuronate  (cytosol)
   Genes: 749545.3.5029_56.peg

69. Diclofenac Acyl Glucuronide beta-glucuronidase
   Diclofenac Acyl Glucuronide + Water -> Diclofenac + D-glucuronate + proton  (cytosol)
   Genes: 749545.3.5029_56.peg

70. Di-N-Desethylamiodarone Glucuronide Conjugate (DDEA_Glc) beta-glucuronidase
   Di-N-Desethylamiodarone Glucuronide Conjugate (DDEA_Glc) + Water -> Di-N-Desethylamiodarone (DDEA) + D-glucuronate  (cytosol)
   Genes: 749545.3.5029_56.peg

71. Desmethylastemozole Glucuronide beta-glucuronidase
   Desmethylastemozole Glucuronide + Water -> Desmethylastemizole + D-glucuronate  (cytosol)
   Genes: 749545.3.5029_56.peg

72. Digoxin 16-Glucuronide beta-glucuronidase
   Digoxin 16-Glucuronide + Water -> Digoxin + D-glucuronate + proton  (cytosol)
   Genes: 749545.3.5029_56.peg

73. Deleobuvir Glucuronide beta-glucuronidase
   Deleobuvir Glucuronide + Water -> Deleobuvir + D-glucuronate + 2 proton  (cytosol)
   Genes: 749545.3.5029_56.peg

74. Donepezil Metabolite M11 beta-glucuronidase
   Donepezil Metabolite M11 + Water -> 6-O-Desmethyldonepezil + D-glucuronate  (cytosol)
   Genes: 749545.3.5029_56.peg

75. Donepezil Metabolite M12 beta-glucuronidase
   Donepezil Metabolite M12 + Water -> 5-O-Desmethyl Donepezil + D-glucuronate  (cytosol)
   Genes: 749545.3.5029_56.peg

76. Donepezil Metabolite M13 beta-glucuronidase
   Donepezil Metabolite M13 + Water -> Donepezil Metabolite M9 + D-glucuronate  (cytosol)
   Genes: 749545.3.5029_56.peg

77. Donepezil Metabolite M14 beta-glucuronidase
   Donepezil Metabolite M14 + Water -> Donepezil Metabolite M9 + D-glucuronate  (cytosol)
   Genes: 749545.3.5029_56.peg

78. Etravarine Dihydroxylated Glucuronide beta-glucuronidase
   Etravarine Dihydroxylated Glucuronide + Water -> Etravarine Dihydroxylated (M4, M5, M6) + D-glucuronate + proton  (cytosol)
   Genes: 749545.3.5029_56.peg

79. Dihydroxyvoriconazole Glucuronide beta-glucuronidase
   Dihydroxyvoriconazole Glucuronide + Water -> Dihydroxyvoriconazole + D-glucuronate + proton  (cytosol)
   Genes: 749545.3.5029_56.peg

80. Dextrorphan O-Glucuronide beta-glucuronidase
   Dextrorphan O-Glucuronide + Water -> Dextrorphan + D-glucuronate + proton  (cytosol)
   Genes: 749545.3.5029_56.peg

81. Efavirenz Glucuronide beta-glucuronidase
   Efavirenz Glucuronide + Water -> Efavirenz + D-glucuronate + proton  (cytosol)
   Genes: 749545.3.5029_56.peg

82. Eltrombopag Glucuronide (M2) beta-glucuronidase
   Eltrombopag Glucuronide (M2) + Water -> Eltrombopag + D-glucuronate + proton  (cytosol)
   Genes: 749545.3.5029_56.peg

83. Eltrombopag M4 (Glucuronide Conjugate) beta-glucuronidase
   Eltrombopag M4 (Glucuronide Conjugate) + Water -> D-glucuronate + proton + Sb_Y (Intermediate Of M4)  (cytosol)
   Genes: 749545.3.5029_56.peg

84. Estradiol-17-glucuronide beta-glucuronidase
   17beta-estradiol 3-glucosiduronic acid + Water -> Estradiol c + D-glucuronate + proton  (cytosol)
   Genes: 749545.3.5029_56.peg

85. Estriol-16-glucuronide beta-glucuronidase
   16-Glucuronide-estriol + Water -> Estriol c + D-glucuronate + proton  (cytosol)
   Genes: 749545.3.5029_56.peg

86. Estrone-3-glucuronide beta-glucuronidase
   estrone 3-glucosiduronic acid + Water -> Estrone cytosol + D-glucuronate + proton  (cytosol)
   Genes: 749545.3.5029_56.peg

87. Ezetimibe Glucuronide beta-glucuronidase
   Ezetimibe Glucuronide + Water -> Ezetimibe + D-glucuronate  (cytosol)
   Genes: 749545.3.5029_56.peg

88. Cytosine Deaminase (5-Fluorocytosine)
   5-Fluorocytosine + Water + proton -> 5-Fluorouracil + Ammonium  (cytosol)
   Genes: 749545.3.3170.peg

89. Cytosine Deaminase (5-Fluorocytosine), periplasmatic
   5-Fluorocytosine + Water + proton -> 5-Fluorouracil + Ammonium  (periplasm)

90. fluvstatin-glucuronide beta-glucuronidase
   fluvstatin-glucuronide + Water -> fluvastatin + D-glucuronate  (cytosol)
   Genes: 749545.3.5029_56.peg

91. des-isopropyl-dihydro-fluvastatin-tetranor-glucuronide beta-glucuronidase
   des-isopropyl-dihydro-fluvastatin-tetranor-glucuronide + Water -> des-isopropyl-dihydro-fluvastatin-tetranor + D-glucuronate  (cytosol)
   Genes: 749545.3.5029_56.peg

92. Galantamine Glucuronide beta-glucuronidase
   Galantamine Glucuronide + Water -> D-glucuronate + Galantamine  (cytosol)
   Genes: 749545.3.5029_56.peg

93. Gemfibrozil 1-O-Beta-Glucuronide beta-glucuronidase
   Gemfibrozil 1-O-Beta-Glucuronide + Water -> D-glucuronate + Gemfibrozil + proton  (cytosol)
   Genes: 749545.3.5029_56.peg

94. M3 Glucuronide beta-glucuronidase
   M3 Glucuronide + Water -> D-glucuronate + Gemfibrozil M3 (Benzoic Acid Metabolite) + proton  (cytosol)
   Genes: 749545.3.5029_56.peg

95. M2 Glucuronide beta-glucuronidase
   M2 Glucuronide + Water -> D-glucuronate + Gemfibrozil M2 (Benzyl Alcohol Metabolite) + proton  (cytosol)
   Genes: 749545.3.5029_56.peg

96. M1 Glucuronide beta-glucuronidase
   M1 Glucuronide + Water -> D-glucuronate + Gemfibrozil M1 (4-Ring Hydroxylated Metabolite) + proton  (cytosol)
   Genes: 749545.3.5029_56.peg

97. glucuronide-thiomethyl-acetaminophen conjugate beta-glucuronidase
   glucuronide-thiomethyl-acetaminophen conjugate + Water -> D-glucuronate + thiomethyl-conjugate-acetaminophen  (cytosol)
   Genes: 749545.3.5029_56.peg

98. H+/K+ Gastric/Non-Gastric P-ATPase And ABC ATPase, periplasmatic, EC 3.6.3.10, 3.6.3.12
   ATP [cytosol] + Water [cytosol] + potassium [periplasm] -> ADP [cytosol] + proton [periplasm] + potassium [cytosol] + hydrogenphosphate [cytosol]

99. Hesperetin 3 7-Diglucuronide beta-glucuronidase
   Water + Hesperetin 3,7-Diglucuronide -> D-glucuronate + Hesperetin 7-O-Glucuronide (Aglycone Of Hesperidin)  (cytosol)
   Genes: 749545.3.5029_56.peg

100. Hesperetin 7-O-Glucuronide (Aglycone Of Hesperidin) beta-glucuronidase
   Water + Hesperetin 7-O-Glucuronide (Aglycone Of Hesperidin) -> D-glucuronate + Hesperetin  (cytosol)
   Genes: 749545.3.5029_56.peg

101. Hesperetin 3 7-Diglucuronide beta-glucuronidase
   Water + Hesperetin 3,7-Diglucuronide -> D-glucuronate + Hesperetin 3-O-Glucuronide (Aglycone Of Hesperidin)  (cytosol)
   Genes: 749545.3.5029_56.peg

102. Hesperetin 3-O-Glucuronide (Aglycone Of Hesperidin) beta-glucuronidase
   Water + Hesperetin 3-O-Glucuronide (Aglycone Of Hesperidin) -> D-glucuronate + Hesperetin  (cytosol)
   Genes: 749545.3.5029_56.peg

103. Hesperetin 3-O-Glucuronide 7-Sulfate beta-glucuronidase
   Water + Hesperetin 3-O-Glucuronide 7-Sulfate -> D-glucuronate + proton + Hesperetin 7-O-Sulfate  (cytosol)
   Genes: 749545.3.5029_56.peg

104. Hesperetin 7-O-Glucuronide 3-Sulfate beta-glucuronidase
   Water + Hesperetin 7-O-Glucuronide 3-Sulfate -> D-glucuronate + proton + Hesperetin 3-O-Sulfate  (cytosol)
   Genes: 749545.3.5029_56.peg

105. ibuprofen acyl glucuronide beta-glucuronidase
   Water + ibuprofen acyl glucuronide -> D-glucuronate + proton + ibuprofen-S  (cytosol)
   Genes: 749545.3.5029_56.peg

106. Indomethacin Glucuronide beta-glucuronidase
   Water + Indomethacin Glucuronide -> D-glucuronate + proton + Indomethacin  (cytosol)
   Genes: 749545.3.5029_56.peg

107. Indanyl Glucuronide M1 beta-glucuronidase
   Water + Indanyl Glucuronide M1 -> D-glucuronate + proton + Indinavir  (cytosol)
   Genes: 749545.3.5029_56.peg

108. 5-aminosalicylic acid acetylation
   Acetyl-CoA + Isoniazid <-> N-Acetylisoniazid + Coenzyme A  (cytosol)
   Genes: 749545.3.3735_48.peg

109. Isosorbide 5-Mononitrate 2-Beta-D-Glucuronide beta-glucuronidase
   Water + Isosorbide 5-Mononitrate 2-Beta-D-Glucuronide -> D-glucuronate + Isosorbide 5-Mononitrate  (cytosol)
   Genes: 749545.3.5029_56.peg

110. Ketoprofen Glucuronide beta-glucuronidase
   Water + Ketoprofen Glucuronide -> D-glucuronate + proton + Ketoprofen (2-(3-Benzoylphenyl)Propionic Acid)  (cytosol)
   Genes: 749545.3.5029_56.peg

111. Losartan-N1-glucuronide beta-glucuronidase
   Water + Losartan-N1-glucuronide -> D-glucuronate + proton + Losartan  (cytosol)
   Genes: 749545.3.5029_56.peg

112. Losartan-M4 (glucuronide derivative) beta-glucuronidase
   Water + Losartan-M4 (glucuronide derivative) -> D-glucuronate + proton + Losartan-E3174/ losartan-M6  (cytosol)
   Genes: 749545.3.5029_56.peg

113. Losartan-N2-glucuronide / Losartan-M7 beta-glucuronidase
   Water + Losartan-N2-glucuronide / Losartan-M7 -> D-glucuronate + proton + Losartan  (cytosol)
   Genes: 749545.3.5029_56.peg

114. Midazolam-glucuronide beta-glucuronidase
   Water + Midazolam-Glucuronide -> D-glucuronate + proton + Midazolam  (cytosol)
   Genes: 749545.3.5029_56.peg

115. Midazolam Glucuronide beta-glucuronidase
   Water + Midazolam Glucuronide -> D-glucuronate + Midazolam  (cytosol)
   Genes: 749545.3.5029_56.peg

116. Misonidazole Glucuronide beta-glucuronidase
   Water + Misonidazole Glucuronide -> D-glucuronate + Misonidazole  (cytosol)
   Genes: 749545.3.5029_56.peg

117. Morphine 3-Glucuronide beta-glucuronidase
   Water + Morphine 3-Glucuronide -> D-glucuronate + proton + Morphine  (cytosol)
   Genes: 749545.3.5029_56.peg

118. Morphine 6-Glucuronide beta-glucuronidase
   Water + Morphine 6-Glucuronide -> D-glucuronate + proton + Morphine  (cytosol)
   Genes: 749545.3.5029_56.peg

119. Metronidazole Beta-D-Glucuronide beta-glucuronidase
   Water + Metronidazole Beta-D-Glucuronide -> D-glucuronate + Metronidazole  (cytosol)
   Genes: 749545.3.5029_56.peg

120. Nisoldipine (M5) Glucuronide beta-glucuronidase
   Water + Nisoldipine (M5) Glucuronide -> D-glucuronate + proton + Nisoldipine (M5)  (cytosol)
   Genes: 749545.3.5029_56.peg

121. Norverapamil Glucuronide beta-glucuronidase
   Water + proton + Norverapamil Glucuronide -> D-glucuronate + Norverapamil  (cytosol)
   Genes: 749545.3.5029_56.peg

122. beta-glucuronidase reaction product export Norverapamil, periplasmatic
   Norverapamil [cytosol] -> Norverapamil [periplasm]

123. Nitrazepam Microbiota nitroreduction, periplasmatic
   3 proton [periplasm] + 3 Nicotinamide adenine dinucleotide phosphate - reduced [cytosol] + Nitrazepam, Benzalin, Neozepam [periplasm] <-> 7-Amino Nitrozepam [periplasm] + 2 Water [periplasm] + 3 Nicotinamide adenine dinucleotide phosphate [cytosol]

124. N-Hydroxylated Phenacetin Glucuronide beta-glucuronidase
   N-Hydroxylated Phenacetin Glucuronide + Water -> N-Hydroxylated Phenacetin + D-glucuronate  (cytosol)
   Genes: 749545.3.5029_56.peg

125. O-Desmethylepigalantamine Glucuronide beta-glucuronidase
   Water + O-Desmethylepigalantamine Glucuronide -> D-glucuronate + O-Desmethylepigalantamine  (cytosol)
   Genes: 749545.3.5029_56.peg

126. O-Desmethylgalantamine Glucuronide beta-glucuronidase
   Water + O-Desmethylgalantamine Glucuronide -> D-glucuronate + O-Desmethylgalantamine  (cytosol)
   Genes: 749545.3.5029_56.peg

127. Etravarine Monohydroxylated Glucuronide (M7) beta-glucuronidase
   Water + Etravarine Monohydroxylated Glucuronide (M7) -> D-glucuronate + proton + Etravarine Monohydroxylated (M1, M2, M3)  (cytosol)
   Genes: 749545.3.5029_56.peg

128. Phenobarbital O-Glucuronide beta-glucuronidase
   Water + Phenobarbital O-Glucuronide -> D-glucuronate + P-Hydroxyphenobarbital  (cytosol)
   Genes: 749545.3.5029_56.peg

129. 3-(3-Hydroxyphenyl)Propionate Glucuronide beta-glucuronidase
   Water + 3-(3-Hydroxyphenyl)Propionate Glucuronide -> D-glucuronate + p-hydroxyphenylpropionic acid  (cytosol)
   Genes: 749545.3.5029_56.peg

130. Phenacetin Glucuronide beta-glucuronidase
   Water + Phenacetin Glucuronide -> N-Hydroxylated Phenacetin + D-glucuronate  (cytosol)
   Genes: 749545.3.5029_56.peg

131. Probenecid Acyl Beta-D-Glucuronide beta-glucuronidase
   Water + Probenecid Acyl Beta-D-Glucuronide -> D-glucuronate + proton + Probenecid  (cytosol)
   Genes: 749545.3.5029_56.peg

132. Prontosil Glucuronide beta-glucuronidase
   Water + Prontosil Glucuronide -> D-glucuronate + Prontosil  (cytosol)
   Genes: 749545.3.5029_56.peg

133. Propranolol Glucuronide beta-glucuronidase
   Water + Propranolol Glucuronide -> D-glucuronate + Propranolol  (cytosol)
   Genes: 749545.3.5029_56.peg

134. Paroxetine Mii Glucuronide beta-glucuronidase
   Water + Paroxetine Mii Glucuronide -> D-glucuronate + proton + Paroxetine Mii  (cytosol)
   Genes: 749545.3.5029_56.peg

135. Paroxetine Mi Glucuronide beta-glucuronidase
   Water + Paroxetine Mi Glucuronide -> D-glucuronate + proton + Paroxetine Mi  (cytosol)
   Genes: 749545.3.5029_56.peg

136. pitavastatin-glucuronide beta-glucuronidase
   2 Water + pitavastatin-glucuronide -> 2 D-glucuronate + 2 proton + pitavastatin  (cytosol)
   Genes: 749545.3.5029_56.peg

137. pravastatin glucuronide beta-glucuronidase
   Water + pravastatin glucuronide -> D-glucuronate + pravastatin  (cytosol)
   Genes: 749545.3.5029_56.peg

138. Lactam N-Glucuronide Of R406 beta-glucuronidase
   Water + Lactam N-Glucuronide Of R406 -> D-glucuronate + proton + R406  (cytosol)
   Genes: 749545.3.5029_56.peg

139. Glucuronide R529 beta-glucuronidase
   Water + Glucuronide R529 -> D-glucuronate + proton + R529  (cytosol)
   Genes: 749545.3.5029_56.peg

140. Regorafenib-glucuronide beta-glucuronidase
   Water + regorafenib-N-ß-glucuronide -> D-glucuronate + proton + Regorafenib  (cytosol)
   Genes: 749545.3.5029_56.peg

141. Repaglinide Acyl-Beta-D-Glucuronide beta-glucuronidase
   Water + Repaglinide Acyl-Beta-D-Glucuronide -> D-glucuronate + proton + Repaglinide  (cytosol)
   Genes: 749545.3.5029_56.peg

142. SKF 104557 Carbamyl Glucuronide beta-glucuronidase
   Water + SKF 104557 Carbamyl Glucuronide -> Carbon dioxide + D-glucuronate + proton + SKF 104557 (N-Despropyl Ropinirole)  (cytosol)
   Genes: 749545.3.5029_56.peg

143. SKF 96990 Glucuronide beta-glucuronidase
   Water + SKF 96990 Glucuronide -> D-glucuronate + SKF 96990  (cytosol)
   Genes: 749545.3.5029_56.peg

144. SKF 89124 Glucuronide beta-glucuronidase
   Water + SKF 89124 Glucuronide -> D-glucuronate + Hydroxy Ropinirole  (cytosol)
   Genes: 749545.3.5029_56.peg

145. rosuvastatin-glucuronide beta-glucuronidase
   2 Water + rosuvastatin-glucuronide -> 2 D-glucuronate + 2 proton + rosuvastatin  (cytosol)
   Genes: 749545.3.5029_56.peg

146. R-6-Hydroxywarfarin Glucuronate beta-glucuronidase
   R-6-Hydroxywarfarin Glucuronate + Water -> R-6-Hydroxywarfarin + D-glucuronate + 2 proton  (cytosol)
   Genes: 749545.3.5029_56.peg

147. R-7-Hydroxy Warfarin Glucuronate beta-glucuronidase
   R-7-Hydroxy Warfarin Glucuronate + Water -> R-7-Hydroxywarfarin + D-glucuronate + 2 proton  (cytosol)
   Genes: 749545.3.5029_56.peg

148. R-8-Hydroxywarfarin Glucuronate beta-glucuronidase
   R-8-Hydroxywarfarin Glucuronate + Water -> R-8-Hydroxywarfarin + D-glucuronate + 2 proton  (cytosol)
   Genes: 749545.3.5029_56.peg

149. SCH 488128 beta-glucuronidase
   Water + SCH 488128 -> Ezetimibe + D-glucuronate  (cytosol)
   Genes: 749545.3.5029_56.peg

150. SCH 57871 Glucuronide beta-glucuronidase
   Water + SCH 57871 Glucuronide -> D-glucuronate + SCH 57871  (cytosol)
   Genes: 749545.3.5029_56.peg

151. Selenate reductase (2-demethylmenaquinone), periplasmatic
   2-Demethylmenaquinol 8 [cytosol] + selenate [periplasm] -> 2-Demethylmenaquinone 8 [cytosol] + Water [periplasm] + selenite [periplasm]

152. Selenate reductase (Menaquinol), periplasmatic
   Menaquinol 8 [cytosol] + selenate [periplasm] -> Water [periplasm] + Menaquinone 8 [cytosol] + selenite [periplasm]

153. Nw 1689 Acyl Glucuronide beta-glucuronidase
   Water + Nw 1689 Acyl Glucuronide -> D-glucuronate + proton + Nw 1689 (N-Dealkylated Safinamide)  (cytosol)
   Genes: 749545.3.5029_56.peg

154. Sulfathiazole Glucuronide beta-glucuronidase
   Water + Sulfathiazole Glucuronide -> D-glucuronate + Sulfathiazole  (cytosol)
   Genes: 749545.3.5029_56.peg

155. simvastatin-acyl-glucuronide beta-glucuronidase
   Water + simvastatin-acyl-glucuronide -> D-glucuronate + proton + simvastatin dihydroxy acid form  (cytosol)
   Genes: 749545.3.5029_56.peg

156. 2-Sulfamoylacetylphenol Glucuronide beta-glucuronidase
   Water + 2-Sulfamoylacetylphenol Glucuronide -> D-glucuronate + proton + 2-Sulfamoylacetylphenol  (cytosol)
   Genes: 749545.3.5029_56.peg

157. SN38 glucuronide beta-glucuronidase
   Water + SN38 glucuronide -> D-glucuronate + proton + SN-38  (cytosol)
   Genes: 749545.3.5029_56.peg

158. Sulfinpyrazone Glucuronide beta-glucuronidase
   Water + Sulfinpyrazone Glucuronide -> D-glucuronate + Sulfinpyrazone  (cytosol)
   Genes: 749545.3.5029_56.peg

159. Sulfinpyrazone Sulfone Glucuronide beta-glucuronidase
   Water + Sulfinpyrazone Sulfone Glucuronide -> D-glucuronate + Sulfinpyrazone Sulfone  (cytosol)
   Genes: 749545.3.5029_56.peg

160. Sitagliptin M3 (Ether Glucuronide Conjugate Of A Hydroxylated Derivative) beta-glucuronidase
   Water + Sitagliptin M3 (Ether Glucuronide Conjugate Of A Hydroxylated Derivative) -> D-glucuronate + Sitagliptin  (cytosol)
   Genes: 749545.3.5029_56.peg

161. Sitagliptin M4 (N-Carbomyl Glucuronide Conjugate) beta-glucuronidase
   Water + proton + Sitagliptin M4 (N-Carbomyl Glucuronide Conjugate) -> Carbon dioxide + D-glucuronate + Sitagliptin  (cytosol)
   Genes: 749545.3.5029_56.peg

162. S-4-Hydroxywarfarin Glucuronate beta-glucuronidase
   S-4-Hydroxywarfarin Glucuronate + Water -> S-4-Hydroxywarfarin + D-glucuronate + 2 proton  (cytosol)
   Genes: 749545.3.5029_56.peg

163. S-6-Hydroxywarfarin Glucuronate beta-glucuronidase
   S-6-Hydroxywarfarin Glucuronate + Water -> S-6-Hydroxywarfarin + D-glucuronate + 2 proton  (cytosol)
   Genes: 749545.3.5029_56.peg

164. N-(2-Methyl-3-Chlorophenyl)-Anthranilic Acid beta-glucuronidase
   Water + N-(2-Methyl-3-Chlorophenyl)-Anthranilic Acid -> D-glucuronate + proton + Tolfenamic Acid  (cytosol)
   Genes: 749545.3.5029_56.peg

165. Troglitazone Glucuronide beta-glucuronidase
   Water + Troglitazone Glucuronide -> D-glucuronate + Troglitazone  (cytosol)
   Genes: 749545.3.5029_56.peg

166. NAD(P) transhydrogenase, periplasmatic, EC 1.6.1.1
   2 proton [periplasm] + Nicotinamide adenine dinucleotide - reduced [cytosol] + Nicotinamide adenine dinucleotide phosphate [cytosol] -> 2 proton [cytosol] + Nicotinamide adenine dinucleotide [cytosol] + Nicotinamide adenine dinucleotide phosphate - reduced [cytosol]

167. N-(2-Hydroxymethyl-3-Chlorophenyl)-Anthranilic Acid beta-glucuronidase
   Water + N-(2-Hydroxymethyl-3-Chlorophenyl)-Anthranilic Acid -> D-glucuronate + proton + Tolfenamic Acid 2  (cytosol)
   Genes: 749545.3.5029_56.peg

168. N-(2-Hydroxymethyl-3-Chloro-4-Hydroxyphenyl)-Anthranilic Acid beta-glucuronidase
   Water + N-(2-Hydroxymethyl-3-Chloro-4-Hydroxyphenyl)-Anthranilic Acid -> D-glucuronate + proton + Tolfenamic Acid 2A  (cytosol)
   Genes: 749545.3.5029_56.peg

169. N-(2-Formyl-3-Chlorophenyl) Anthranilic Acid beta-glucuronidase
   Water + N-(2-Formyl-3-Chlorophenyl) Anthranilic Acid -> D-glucuronate + proton + Tolfenamic Acid 3  (cytosol)
   Genes: 749545.3.5029_56.peg

170. Tolfenamic Acid M4A beta-glucuronidase
   Water + Tolfenamic Acid M4A -> D-glucuronate + proton + Tolfenamic Acid 1A  (cytosol)
   Genes: 749545.3.5029_56.peg

171. N-(2-Methyl-3- Chloro-4-Hydroxyphenyl)-Anthranilic Acid beta-glucuronidase
   Water + N-(2-Methyl-3- Chloro-4-Hydroxyphenyl)-Anthranilic Acid -> D-glucuronate + proton + Tolfenamic Acid 1A  (cytosol)
   Genes: 749545.3.5029_56.peg

172. Tolfenamic Acid M5A beta-glucuronidase
   Water + Tolfenamic Acid M5A -> D-glucuronate + Tolfenamic Acid 1B  (cytosol)
   Genes: 749545.3.5029_56.peg

173. Tolfenamic Acid M5B beta-glucuronidase
   Water + Tolfenamic Acid M5B -> D-glucuronate + N-(2-Methyl-3-Chloro-5-Hydroxyphenyl)-Anthranilic Acid  (cytosol)
   Genes: 749545.3.5029_56.peg

174. N-(2-Methyl-3-Chloro-5-Hydroxyphenyl)-Anthranilic Acid beta-glucuronidase
   Water + N-(2-Methyl-3-Chloro-5-Hydroxyphenyl)-Anthranilic Acid -> D-glucuronate + proton + Tolfenamic Acid 1B  (cytosol)
   Genes: 749545.3.5029_56.peg

175. N-(2-Carboxy-3-Chlorophenyl)-Anthranilic Acid beta-glucuronidase
   Water + N-(2-Carboxy-3-Chlorophenyl)-Anthranilic Acid -> D-glucuronate + proton + Tolfenamic Acid 4  (cytosol)
   Genes: 749545.3.5029_56.peg

176. N-(2-Methyl-3-Chloro-4-Metoxyphenyl)-Anthranilic Acid beta-glucuronidase
   Water + N-(2-Methyl-3-Chloro-4-Metoxyphenyl)-Anthranilic Acid -> D-glucuronate + proton + Tolfenamic Acid 1X  (cytosol)
   Genes: 749545.3.5029_56.peg

177. Telmisartan Glucuronide beta-glucuronidase
   Water + Telmisartan Glucuronide -> D-glucuronate + proton + Telmisartan  (cytosol)
   Genes: 749545.3.5029_56.peg

178. Tolcapone N-Acetyl Amino Glucuronide beta-glucuronidase
   Water + Tolcapone N-Acetyl Amino Glucuronide -> D-glucuronate + Tolcapone N-Acetyl Amino Metabolite  (cytosol)
   Genes: 749545.3.5029_56.peg

179. Tolcapone Amine Glucuronide beta-glucuronidase
   Water + Tolcapone Amine Glucuronide -> D-glucuronate + Tolcapone Amine Derivative  (cytosol)
   Genes: 749545.3.5029_56.peg

180. Tolcapone 3-Beta-D-Glucuronide beta-glucuronidase
   Water + Tolcapone 3-Beta-D-Glucuronide -> D-glucuronate + Tolcapone  (cytosol)
   Genes: 749545.3.5029_56.peg

181. Tempol 1-O-Glucuronide And 4-O-Glucoside beta-glucuronidase
   Water + Tempol 1-O-Glucuronide And 4-O-Glucoside -> D-glucuronate + proton + Tempol 4-O-Glucoside  (cytosol)
   Genes: 749545.3.5029_56.peg

182. Tempol 4-O-Glucuronide beta-glucuronidase
   Water + Tempol 4-O-Glucuronide -> D-glucuronate + proton + Tempol Hydroxylamine  (cytosol)
   Genes: 749545.3.5029_56.peg

183. thiomethyl-sulphoxide-acetaminophen-glucuronide beta-glucuronidase
   Water + thiomethyl-sulphoxide-acetaminophen-glucuronide -> D-glucuronate + thiomethyl-sulphoxide-conjugate-acetaminophen  (cytosol)
   Genes: 749545.3.5029_56.peg

184. Eltrombopag M3 (Glucuronide Conjugate) beta-glucuronidase
   2 S-Adenosyl-L-homocysteine + Eltrombopag M3 (Glucuronide Conjugate) + 4 proton + 2 Nicotinamide adenine dinucleotide - reduced -> 2 S-Adenosyl-L-methionine + D-glucuronate + 2 Nicotinamide adenine dinucleotide + Sb-611855 (Intermediate Of M3)  (cytosol)
   Genes: 749545.3.5029_56.peg

185. glucuronide-conjugate of 3-methoxy-acetaminophen beta-glucuronidase
   S-Adenosyl-L-methionine + glucuronide-conjugate of 3-methoxy-acetaminophen + Water -> 3-methoxy-acetaminophen + S-Adenosyl-L-homocysteine + D-glucuronate + proton  (cytosol)
   Genes: 749545.3.5029_56.peg